BC05_53 (blhansen/GEM_method_review): beta-Alanine metabolism
Organism: an organism or community that the file does not name
3 reactions and 7 genes.
The model file names no subsystems; reactions are grouped by the subsystem or pathway that their identifiers have in BiGG, VMH, KEGG or MetaCyc, so a group may be only a fragment of its pathway.

1. 3-Aminopropanoate:2-oxoglutarate aminotransferase (m), EC 2.6.1.19, 2.6.1.55
   2-oxoglutarate(2-) + beta-alanine <=> L-glutamate(1-) + 3-oxopropanoate  (mitochondrion)
   Genes: HGNC:23

2. Propenoyl-CoA hydrolase (m), EC 4.2.1.116, 4.2.1.17
   H2O + acryloyl-CoA(4-) => 3-hydroxypropanoyl-CoA(4-)  (mitochondrion)
   Genes: HGNC:3151 or HGNC:3247 or (HGNC:4801 and HGNC:4803) or HGNC:890

3. 3-hydroxyisobutyryl-CoA hydrolase beta-Alanine metabolism / Propanoate metabolism EC:3.1.2.4
   3-hydroxypropanoyl-CoA(4-) + H2O => 3-hydroxypropionate + coenzyme A(4-) + H+  (mitochondrion)
   Genes: HGNC:4908

Genes: HGNC:23, HGNC:3151, HGNC:3247, HGNC:4801, HGNC:4803, HGNC:890, HGNC:4908